One subsystem of SRR9206144.asm1 (Gibbons-Lab/2021_microbiome_course_data), a genome-scale metabolic model of an organism or community that the file does not name: 9 reactions and 1 gene.
The model file names no subsystems; reactions are grouped by the subsystem or pathway that their identifiers have in BiGG, VMH, KEGG or MetaCyc, so a group may be only a fragment of its pathway.

- H+ + NADH + O2 + P-methyltoluene => 4-methylbenzyl alcohol + H2O + NAD+ in the cytosol. Toluene monooxygenase  pWW0 (EC 1.14.13.-), no gene assigned.
- 4-methylbenzyl alcohol + NAD+ => P-methylbenzaldehyde + H+ + NADH in the cytosol. Benzyl alcohol dehydrogenase (EC 1.1.1.21, 1.1.1.90), no gene assigned.
- P-methylbenzaldehyde + H2O + NAD+ => 2 H+ + NADH + P-toluate in the cytosol. Benzaldehyde dehydrogenase (EC 1.2.1.28, 1.2.1.3, 1.2.1.7), no gene assigned.
- H+ + NADH + O2 + P-toluate => Cis-1,2-Dihydroxy-4-methylcyclohexa-3,5-diene-1-carboxylate + NAD+ in the cytosol. Benzoate 1 2 dioxygenase (EC 1.14.12.-, 1.14.12.10), no gene assigned.
- Cis-1,2-Dihydroxy-4-methylcyclohexa-3,5-diene-1-carboxylate + NAD+ => 4-Methylcatechol + CO2 + NADH in the cytosol. 1 2 dihydrodihydroxybenzoate dehydrogenase (EC 1.3.1.67), no gene assigned.
- 4-Methylcatechol + O2 => H+ + 2-Hydroxy-5-methyl-cis,cis-muconic semialdehyde in the cytosol. Catechol 2 3 dioxygenase (EC 1.13.11.2), no gene assigned.
- H2O + 2-Hydroxy-5-methyl-cis,cis-muconic semialdehyde => 2-Hydroxy-cis-hex-2,4-dienoate + Formate + H+ in the cytosol. 2 hydroxymuconic semi aldehyde  p xylene (EC 3.7.1.9), no gene assigned.
- 2-Hydroxy-cis-hex-2,4-dienoate + H2O => 4-Hydroxy-2-oxohexanoic acid in the cytosol. 2 oxopent 4 enoate hydratase p xylene (EC 4.2.1.132, 4.2.1.80), no gene assigned.
- 4-Hydroxy-2-oxohexanoic acid => Propanal + Pyruvate in the cytosol. 4-hydroxy-2-oxopentanoate aldolase(p-xylene) (EC 4.1.2.n4, 4.1.3.39, 4.1.3.43), encoded by k141_0_24.

Subsystem: Aromatic Compounds Degradation, Toluene Pathway